Generic genome-scale metabolic model of Homo sapiens (QuantitativeBiology/ai-hackathon-humangem): Glycine, serine and threonine metabolism
Organism: Homo sapiens
60 reactions and 57 genes.

1. ATP:(R)-glycerate 3-phosphotransferase, EC 2.7.1.31
   ATP + glycerate => 3-phospho-D-glycerate + ADP + H+  (cytosol)
   Genes: GLYCTK
   Evidence: PMID 16753811, 216417, 2537226, 6252205
   Rhea 23517, 23516; KEGG R01514; MetaNetX MNXR100328

2. 3-Phospho-D-glycerate:NAD+ 2-oxidoreductase, EC 1.1.1.95
   3-phospho-D-glycerate + NAD+ <=> 3-phosphonooxypyruvate + H+ + NADH  (cytosol)
   Genes: PHGDH or UBAC2
   Evidence: PMID 14645240
   Rhea 12641; KEGG R01513; MetaNetX MNXR102527

3. 3-Phosphoserine:2-oxoglutarate aminotransferase, EC 2.6.1.52
   3-phosphonooxypyruvate + glutamate <=> 3-phosphoserine + AKG  (cytosol)
   Genes: PSAT1
   Evidence: PMID 12633500, 6089514
   Rhea 14329; KEGG R04173; MetaNetX MNXR162393

4. O-phospho-L-serine phosphohydrolase, EC 3.1.3.3
   3-phosphoserine + H2O => Pi + serine  (cytosol)
   Genes: PSPH
   Evidence: PMID 4307821
   Rhea 21208; KEGG R00582; MetaNetX MNXR162386

5. 5,10-Methylenetetrahydrofolate:glycine hydroxymethyltransferase, EC 2.1.2.1
   serine + THF <=> 5,10-methylene-THF + glycine + H2O  (cytosol)
   Genes: SHMT1
   Evidence: PMID 10762066, 6821365, 8505317
   Rhea 15484, 15481; KEGG R00945; MetaNetX MNXR188117

6. S-Adenosyl-L-methionine:glycine N-methyltransferase, EC 2.1.1.20
   glycine + SAM => H+ + SAH + sarcosine  (cytosol)
   Genes: GNMT
   Evidence: PMID 9597750
   Rhea 19938, 19937; KEGG R00367; MetaNetX MNXR198473

7. dimethylglycine dehydrogenase (formaldehyde), EC 1.5.8.4
   formaldehyde + H+ + NADPH + sarcosine <=> dimethylglycine + H2O + NADP+  (cytosol)
   Genes: PDPR or DMGDH
   Rhea 52856; KEGG R01565; MetaNetX MNXR158817

8. L-Arginine:glycine amidinotransferase, EC 2.1.4.1
   arginine + glycine <=> guanidinoacetate + ornithine  (cytosol)
   Genes: GATM
   Evidence: PMID 15465786, 9148748
   Rhea 13201; KEGG R00565; MetaNetX MNXR100312

9. Formation of Hexanoyl-Glycine, EC 2.3.1.13
   glycine + hexanoyl-CoA => CoA + H+ + Hexanoyl-Glycine  (cytosol)
   Genes: GLYAT
   Evidence: PMID 500826, 8283379, 22133302, 8725270
   MetaNetX MNXR158162

10. Formation of Suberyl-Glycine, EC 2.3.1.13
   glycine + suberyl-CoA => CoA + H+ + Suberyl-Glycine  (cytosol)
   Genes: GLYAT
   Evidence: PMID 2775902, 947635
   MetaNetX MNXR162790

11. L-serine ammonia-lyase, EC 4.3.1.17, 4.3.1.19
   serine => H+ + NH3 + pyruvate  (cytosol)
   Genes: SDS or SDSL or SRR
   Evidence: PMID 4433562
   Rhea 19169; KEGG R00220; MetaNetX MNXR146410

12. L-Serine:pyruvate aminotransferase, EC 2.6.1.51
   pyruvate + serine => alanine + hydroxypyruvate  (cytosol)
   Genes: AGXT
   Evidence: PMID 10347152, 6469715
   Rhea 22852; KEGG R00585; MetaNetX MNXR104504

13. aminoacylase (N-acetyl-L-alanine), EC 3.5.1.14
   H2O + N-acetyl-L-alanine <=> acetate + alanine  (cytosol)
   Genes: ACY1
   Evidence: PMID 9518469

14. gamma-glutamyltransferase (alanine), EC 2.3.2.2
   alanine + GSH <=> cys-gly + gamma-L-glutamyl-L-alanine  (cytosol)
   Genes: GGT5 or GGT1 or GGTLC2 or GGT7 or GGT6 or GGTLC3
   Evidence: PMID 7892271, 7892271, 7892271, 7892271, 7892271, 7892271, 7892271, 7892271, 7892271, 7892271
   MetaNetX MNXR103513

15. hydroxypyruvate aldose-ketose-isomerase, EC 5.3.1.22
   hydroxypyruvate => 2-hydroxy-3-oxopropanoate  (cytosol)
   Genes: HYI
   Rhea 11953, 11952; KEGG R01394; MetaNetX MNXR100692

16. L-serine hydro-lyase, EC 4.3.1.17, 4.3.1.19
   serine => dehydroalanine + H2O  (cytosol)
   Genes: SDS or SDSL or SRR
   Evidence: PMID 4433562
   Rhea 40663; KEGG R00590; MetaNetX MNXR104344

17. 2-aminoacrylate aminohydrolase, EC 4.3.1.17, 4.3.1.19
   dehydroalanine + H2O => H+ + NH3 + pyruvate  (cytosol)
   Genes: SDS or SDSL or SRR
   Evidence: PMID 15618015, 4156834
   KEGG R08698; MetaNetX MNXR94778

18. ATP:(R)-glycerate 3-phosphotransferase, EC 2.7.1.31
   ATP + glycerate => 3-phospho-D-glycerate + ADP + H+  (mitochondria)
   Genes: GLYCTK
   Evidence: PMID 16753811, 216417, 2537226, 6252205
   Rhea 23517, 23516; KEGG R01514; MetaNetX MNXR100328

19. glycine N-acyltransferase (isobutyrylglycine), EC 2.3.1.13
   CoA + H+ + isobutyrylglycine <=> glycine + isobutyryl-CoA  (mitochondria)
   Genes: GLYAT or GLYATL2
   Evidence: PMID 3707752
   MetaNetX MNXR103672

20. glycine N-acyltransferase (isovalerylglycine), EC 2.3.1.13
   CoA + H+ + isovalerylglycine <=> glycine + isovaleryl-CoA  (mitochondria)
   Genes: GLYAT or GLYATL2 or GLYATL1
   Evidence: PMID 3707752
   MetaNetX MNXR188784

21. glycine-N-acyltransferase (3-methylcrotonoylglycine), EC 2.3.1.13
   3-methylcrotonoylglycine + CoA + H+ <=> 3-methylcrotonyl-CoA + glycine  (mitochondria)
   Genes: GLYAT
   Evidence: PMID 657530, 11406611
   MetaNetX MNXR103609

22. 3-methylbutanoyl-CoA:electron-transfer flavoprotein 2,3-oxidoreductase, EC 1.3.8.4, 1.3.8.5
   3-methylcrotonyl-CoA + FADH2 <=> FAD + isovaleryl-CoA  (mitochondria)
   Genes: IVD or ACADSB
   Evidence: PMID 3597357, 9214289
   KEGG R04095; MetaNetX MNXR192634

23. glycine N-acyltransferase (2-methylbutyryl-CoA), EC 2.3.1.13
   2-methylbutyryl-CoA + glycine <=> 2-methylbutyrylglycine + CoA + H+  (mitochondria)
   Genes: GLYAT or GLYATL2 or GLYATL1
   Evidence: PMID 3707752
   MetaNetX MNXR103671

24. Acetyl-CoA:glycine C-acetyltransferase, EC 2.3.1.29
   CoA + L-2-amino-3-oxobutanoic acid <=> acetyl-CoA + glycine  (mitochondria)
   Genes: GCAT
   Rhea 20739, 20736; KEGG R00371; MetaNetX MNXR188139

25. amino-acid N-acetyltransferase (N-acetyl-L-alanine), EC 2.3.1.1
   CoA + H+ + N-acetyl-L-alanine <=> acetyl-CoA + alanine  (mitochondria)
   Evidence: PMID 12594532, 12459178
   MetaNetX MNXR103592

26. Acetylation of Glycine
   acetyl-CoA + glycine => CoA + H+ + Acetyl-Glycine  (mitochondria)
   Evidence: PMID 24816252
   MetaNetX MNXR157843

27. Acetylation of Threonine
   acetyl-CoA + threonine => CoA + H+ + Acetyl-Threonine  (mitochondria)
   Evidence: PMID 24816252

28. Acetylation of Homoserine
   acetyl-CoA + homoserine => CoA + H+ + Acetylhomoserine  (mitochondria)
   Evidence: PMID 24816252
   MetaNetX MNXR204106

29. L-Alanine:glyoxylate aminotransferase, EC 2.6.1.44
   alanine + glyoxalate => glycine + pyruvate  (mitochondria)
   Genes: AGXT2 or AGXT
   Rhea 24248; KEGG R00369; MetaNetX MNXR95618

30. 5-aminolevulinate synthase (2-amino-3-oxoadipate), EC 2.3.1.37
   2-amino-3-oxoadipate + CoA <=> glycine + succinyl-CoA  (mitochondria)
   Genes: ALAS1 or CPNE7
   Evidence: PMID 7592562
   MetaNetX MNXR189513

31. succinyl-CoA:glycine C-succinyltransferase (decarboxylating), EC 2.3.1.37
   glycine + H+ + succinyl-CoA => 5-aminolevulinate + CO2 + CoA  (mitochondria)
   Genes: ALAS1 or ALAS2 or CPNE7
   Evidence: PMID 7592562
   Rhea 12922, 12921; KEGG R00830; MetaNetX MNXR190650

32. 5,10-Methylenetetrahydrofolate:glycine hydroxymethyltransferase, EC 2.1.2.1
   5,10-methylene-THF + glycine + H2O <=> serine + THF  (mitochondria)
   Genes: SHMT2
   Evidence: PMID 10762066, 6821365, 8505317
   Rhea 15484, 15481; KEGG R00945; MetaNetX MNXR188117

33. dihydrolipoyl dehydrogenase (S-aminomethyldihydrolipoamide), EC 1.8.1.4, 2.1.2.10
   THF + [protein]-N6-(S-aminomethyldihydrolipoyl)lysine => [protein]-N6-(dihydrolipoyl)lysine + 5,10-methylene-THF + H+ + NH3  (mitochondria)
   Genes: GCSH and AMT
   Evidence: PMID 24798336
   Rhea 16945

34. dihydrolipoyl dehydrogenase ([protein]-N6-(lipoyl)lysine), EC 1.8.1.4, 2.1.2.10
   [protein]-N6-(lipoyl)lysine + glycine + H+ => CO2 + [protein]-N6-(S-aminomethyldihydrolipoyl)lysine  (mitochondria)
   Genes: GCSH and GLDC
   Evidence: PMID 24798336
   Rhea 24304

35. Formation of Propionyl-Glycine, EC 2.3.1.13
   glycine + propanoyl-CoA <=> CoA + H+ + Propionyl-Glycine  (mitochondria)
   Genes: GLYAT
   MetaNetX MNXR162298
   Note: https://www.springer.com/gp/book/9789400957800

36. Formation of Tiglylglycine, EC 2.3.1.13
   glycine + tiglyl-CoA <=> CoA + H+ + Tiglyl Glycine  (mitochondria)
   Genes: GLYAT
   MetaNetX MNXR162998
   Note: https://www.springer.com/gp/book/9789400957800

37. short-chain 2-methylacyl-CoA dehydrogenase (methacrylyl-CoA), EC 1.3.8.5, 1.3.8.1
   FADH2 + methacrylyl-CoA <=> FAD + isobutyryl-CoA  (mitochondria)
   Genes: ACAD8 or ACADS or ACADSB
   Evidence: PMID 12855692, 6401712, 6874697, 3597357
   MetaNetX MNXR152832

38. (S)-2-methylbutanoyl-CoA:acceptor 2,3-oxidoreductase, EC 1.3.8.5, 1.3.8.1
   2-methylbutyryl-CoA + FAD <=> FADH2 + tiglyl-CoA  (mitochondria)
   Genes: ACAD8 or ACADS or ACADSB
   Evidence: PMID 6401712
   KEGG R03172; MetaNetX MNXR108000

39. sarcosine:oxygen oxidoreductase (demethylating), EC 1.5.3.1, 1.5.8.3
   FAD + H2O + sarcosine => FADH2 + formaldehyde + glycine  (peroxisome)
   Genes: SARDH or PIPOX
   Rhea 13314, 13313; KEGG R00610

40. glycine:oxygen oxidoreductase (deaminating), EC 1.4.3.3
   FAD + glycine + H2O => FADH2 + glyoxalate + H+ + NH3  (peroxisome)
   Genes: DAO
   Rhea 11532; KEGG R00366; MetaNetX MNXR100352

41. L-Alanine:glyoxylate aminotransferase, EC 2.6.1.44
   alanine + glyoxalate => glycine + pyruvate  (peroxisome)
   Genes: AGXT
   Rhea 24248; KEGG R00369; MetaNetX MNXR95618

42. L-Serine:pyruvate aminotransferase, EC 2.6.1.51
   pyruvate + serine => alanine + hydroxypyruvate  (peroxisome)
   Genes: AGXT
   Rhea 22852; KEGG R00585; MetaNetX MNXR104504

43. aminoacetone:oxygen oxidoreductase(deaminating), EC 1.4.3.21
   aminoacetone + H2O + O2 => H+ + H2O2 + methylglyoxal + NH3  (cytosol)
   Genes: AOC3
   Rhea 28186; KEGG R02529; MetaNetX MNXR95149

44. (R)-Lactaldehyde:NAD+ oxidoreductase, EC 1.1.1.79, 1.1.1.81
   H+ + methylglyoxal + NADH => D-lactaldehyde + NAD+  (cytosol)
   Rhea 24528; KEGG R02527; MetaNetX MNXR101008

45. L-2-amino-3-oxobutanoic acid decarboxylation
   H+ + L-2-amino-3-oxobutanoic acid => aminoacetone + CO2  (mitochondria)
   Rhea 25653; KEGG R03758; MetaNetX MNXR95851

46. creatine kinase (creatine), EC 2.7.3.2
   ATP + creatine <=> ADP + creatine-phosphate + H+  (cytosol)
   Genes: CKM or CKMT2 or CKB or CKMT1A or CKMT1B
   Rhea 17157; KEGG R01881; MetaNetX MNXR96757

47. Trimethylaminoacetate:L-homosysteine S-methyltransferase, EC 2.1.1.5
   betaine + homocysteine => dimethylglycine + methionine  (cytosol)
   Genes: BHMT2 or BHMT
   Rhea 22336; KEGG R02821; MetaNetX MNXR96250

48. Dihydrolipoamide:NAD+ oxidoreductase, EC 1.8.1.4, 2.1.2.10
   H+ + lipoamide + NADH <=> dihydrolipoamide + NAD+  (mitochondria)
   Genes: DLD
   Evidence: PMID 2643922
   Rhea 33059; KEGG R01698; MetaNetX MNXR100066

49. dimethylglycine dehydrogenase (dimethylglycine), EC 1.5.8.4
   dimethylglycine + FAD + H2O => FADH2 + formaldehyde + sarcosine  (mitochondria)
   Genes: DMGDH
   MetaNetX MNXR153375

50. choline dehydrogenase (choline), EC 1.1.99.1
   choline + ubiquinone => betaine aldehyde + ubiquinol  (mitochondria)
   Genes: CHDH
   Evidence: PMID 1218095, 9630673, 34428349

51. p-cumic alcohol:NAD+ oxidoreductase, EC 1.2.1.8
   betaine aldehyde + H2O + NAD+ => betaine + 2 H+ + NADH  (mitochondria)
   Genes: ALDH7A1
   Rhea 15305; KEGG R02565; MetaNetX MNXR96237

52. ATP:L-homoserine O-phosphotransferase, EC 2.7.1.39
   ATP + homoserine => ADP + H+ + O-phospho-L-homoserine  (cytosol)
   Rhea 13985; KEGG R01771; MetaNetX MNXR100737

53. O-phospho-L-homoserine phosphate-lyase (adding water, EC 4.2.3.1
   H2O + O-phospho-L-homoserine => Pi + threonine  (cytosol)
   Genes: THNSL1
   Rhea 10840; KEGG R01466; MetaNetX MNXR104846

54. L-threonine acetaldehyde-lyase (glycine-forming)
   threonine => acetaldehyde + glycine  (cytosol)
   Rhea 19625; KEGG R00751; MetaNetX MNXR104833

55. L-threonine ammonia-lyase (2-oxobutanoate-forming), EC 4.3.1.19
   threonine => 2-oxobutyrate + H+ + NH3  (cytosol)
   Genes: SDS or SDSL
   Rhea 22108; KEGG R00996; MetaNetX MNXR104714

56. 2-oxobutyrate oxidation
   2-oxobutyrate + CoA + NAD+ => CO2 + NADH + propanoyl-CoA  (cytosol)
   Rhea 33223; MetaNetX MNXR188557

57. Tetrahydrofolate:L-glutamate gamma-ligase (ADP-forming), EC 6.3.2.17
   6 ATP + 6 glutamate + THF => 6 ADP + 6 H+ + 6 Pi + THF-hexaglutamate  (cytosol)
   Genes: FPGS
   Evidence: PMID 16859665, 2645826, 2695555, 7027025, 7142207
   KEGG R00942; MetaNetX MNXR105464

58. tetrahydropteroyl-poly-gamma-glutamate gamma-glutamylhydrolase, EC 3.4.19.9
   6 H2O + THF-hexaglutamate => 6 glutamate + THF  (cytosol)
   Genes: GGH
   Evidence: PMID 12909365, 16859665, 17171578
   Rhea 56784; KEGG R04242; MetaNetX MNXR105465

59. glycolate:NADP+ oxidoreductase, EC 1.1.1.79, 1.1.1.81
   glyoxalate + H+ + NADPH <=> glycolate + NADP+  (cytosol)
   Genes: GRHPR
   Rhea 10992; KEGG R00465; MetaNetX MNXR100332

60. glycolate:oxygen 2-oxidoreductase, EC 1.1.3.15
   glycolate + O2 => glyoxalate + H2O2  (cytosol)
   Genes: HAO1
   Rhea 25311; KEGG R00475; MetaNetX MNXR100338